Serinicoccus-marinus (paromita98/RECONSTRUCTION-OF-GENOME-SCALE-METABOLIC-MODEL): L-arginine degradation X (arginine monooxygenase pathway)
Organism: Serinicoccus marinus
7 reactions and 1 gene.

- H2O + Acetamide => NH3 + Acetate in the cytosol. Acetamide amidohydrolase (EC 3.5.1.4), encoded by NZ_CP043808_1_1644312_1645676.
- H2O + H+ + 2-Phenylacetamide => NH3 + PACT in the cytosol. 2-phenylacetamide amidohydrolase (EC 3.5.1.4), encoded by NZ_CP043808_1_1644312_1645676.
- H2O + Indole-3-acetamide => NH3 + Indoleacetate in the cytosol. Indole-3-acetamide amidohydrolase (EC 3.5.1.4), encoded by NZ_CP043808_1_1644312_1645676.
- H2O + 4-Guanidinobutanamide => NH3 + 4-Guanidinobutanoate in the cytosol. 4-Guanidinobutanamide amidohydrolase (EC 3.5.1.4), encoded by NZ_CP043808_1_1644312_1645676.
- H2O + Acrylamide => NH3 + Acrylate in the cytosol. AMID5 (EC 3.5.1.4), encoded by NZ_CP043808_1_1644312_1645676.
- H2O + Benzamide => NH3 + Benzoate in the cytosol. Acylamide aminohydrolase (EC 3.5.1.4), encoded by NZ_CP043808_1_1644312_1645676.
- H2O + Monocarboxylic acid amide => NH3 + Carboxylic acid in the cytosol. Monocarboxylic acid amide amidohydrolase (EC 3.5.1.4), encoded by NZ_CP043808_1_1644312_1645676.